A KEGG organism pathway
Organism: Bifidobacterium longum BXY01 (Prokaryotes > Bacteria > Actinomycetota > Bifidobacterium)
The steps and any description are KEGG's general ones. This genome's genes are matched to them by orthology.

[Reactions]
* Succinate + Quinone => Fumarate + Hydroquinone. Quinone + Succinate <=> Hydroquinone + Fumarate (R02164, EC 1.3.5.1). Catalysed by succinate dehydrogenase flavoprotein subunit: GS08_04130; succinate dehydrogenase iron-sulfur subunit: GS08_04125.

[Other genes on the map]
* GS08_01455: ATP synthase F0F1 subunit alpha [K02111; EC 7.1.2.2, 7.2.2.1]
* GS08_01465: ATP F0F1 synthase subunit beta [K02112; EC 7.1.2.2, 7.2.2.1]
* GS08_01460: ATP synthase F0F1 subunit gamma [K02115]
* GS08_01450: ATP synthase F0F1 subunit delta [K02113]
* atpC (GS08_01470): ATP synthase F0F1 subunit epsilon [K02114]
* GS08_01435: ATP synthase F0F1 subunit A [K02108]
* GS08_01445: ATP synthase F0F1 subunit B [K02109]
* GS08_01440: ATP synthase subunit C [K02110]
* GS08_01410: inorganic pyrophosphatase [K01507; EC 3.6.1.1]
* GS08_09630: polyphosphate kinase [K00937; EC 2.7.4.1]

The pathway described above: Oxidative phosphorylation - Bifidobacterium longum BXY01
KEGG pathway blx00190
Class: Metabolism > Energy metabolism

[Modules complete in this genome]
* F-type ATPase, prokaryotes and chloroplasts (M00157)
